One subsystem of Model Exported from COBRA Toolbox (hongzhonglu/yeast_GEM_multi_omics_analysis), a genome-scale metabolic model of Saccharomyces cerevisiae S288C: 7 reactions and 7 genes.

- D-mannose 1-phosphate + GTP + H+ -> diphosphate + GDP-alpha-D-mannose in the cytoplasm. mannose-1-phosphate guanylyltransferase, encoded by PSA1 [YDL055C].
- D-mannose 1-phosphate <-> D-mannose 6-phosphate in the cytoplasm. phosphomannomutase, encoded by SEC53 [YFL045C].
- D-mannose 6-phosphate <-> D-fructose 6-phosphate in the cytoplasm. mannose-6-phosphate isomerase, encoded by PMI40 [YER003C]. alternative MetaNetX ID MNXR124423 (PR #220)
- ATP + D-fructose 6-phosphate -> ADP + beta-D-fructose 2,6-bisphosphate + H+ in the cytoplasm. 6-phosphofructo-2-kinase, encoded by PFK26 [YIL107C] or PFK27 [YOL136C].
- beta-D-fructose 2,6-bisphosphate + H2O -> D-fructose 6-phosphate + phosphate in the cytoplasm. fructose-2,6-bisphosphate 2-phosphatase, encoded by YLR345W or FBP26 [YJL155C].
- ATP + D-fructose 1-phosphate -> ADP + D-fructose 1,6-bisphosphate + H+ in the cytoplasm. fructose-1-phosphate kinase, no gene assigned.
- ATP + beta-D-Fructose 6-phosphate -> ADP + beta-D-fructose 2,6-bisphosphate + H+ in the cytoplasm. ATP:D-fructose-6-phosphate 2-phosphotransferase, encoded by YLR345W. added after new annotation (PR #142)

Subsystem: Fructose and mannose metabolism